6-hydroxymethyl-dihydropterin diphosphate biosynthesis I in an organism or community that the file does not name
Subsystem of filtered-Reactions.tbl (DriesClose/Validation-PaRMMoSaHN), a genome-scale metabolic model of an organism or community that the file does not name. It holds 5 reactions and 1 gene.

1. GTP 7,8-8,9-dihydrolase, EC 3.5.4.16
   H2O + GTP -> 2 H+ + Formate + 7,8-Dihydroneopterin 3'-triphosphate  (cytosol)
   Genes: KMAKEL_00890

2. formamidopyrimidine nucleoside triphosphate amidohydrolase, EC 3.5.4.16
   H2O + Formamidopyrimidine nucleoside triphosphate <-> H+ + Formate + 2,5-Diaminopyrimidine nucleoside triphosphate  (cytosol)
   Genes: KMAKEL_00890

3. 2,5-Diaminopyrimidine nucleoside triphosphate mutase, EC 3.5.4.16
   2,5-Diaminopyrimidine nucleoside triphosphate <-> 2,5-Diamino-6-(5'-triphosphoryl-3',4'-trihydroxy-2'-oxopentyl)- amino-4-oxopyrimidine  (cytosol)
   Genes: KMAKEL_00890

4. 2-Amino-4-hydroxy-6-(erythro-1,2,3-trihydroxypropyl) dihydropteridine triphosphate hydrolase, EC 3.5.4.16
   2,5-Diamino-6-(5'-triphosphoryl-3',4'-trihydroxy-2'-oxopentyl)- amino-4-oxopyrimidine -> H2O + 7,8-Dihydroneopterin 3'-triphosphate  (cytosol)
   Genes: KMAKEL_00890

5. GTP 8,9-hydrolase, EC 3.5.4.16
   H2O + GTP -> H+ + Formamidopyrimidine nucleoside triphosphate  (cytosol)
   Genes: KMAKEL_00890